One subsystem of Carnobacterium_maltaromaticum_S44_bc39_testmultiplegenomes (TheMEMOLab/SalmonMicrobialGenomeAtlas_SMGA), a genome-scale metabolic model of Carnobacterium maltaromaticum: 9 reactions and 19 genes.

1. 1,4-beta-D-Glucan glucohydrolase, EC 3.2.1.21, 3.2.1.74
   cellobiose + H2O → 2 D-glucose  (cytosol)
   Genes: Carnobacterium_maltaromaticum_S44_bc39__testmultiplegenomes.RAST.CDS.3940 or Carnobacterium_maltaromaticum_S44_bc39__testmultiplegenomes.RAST.CDS.2445 or Carnobacterium_maltaromaticum_S44_bc39__testmultiplegenomes.RAST.CDS.520 or Carnobacterium_maltaromaticum_S44_bc39__testmultiplegenomes.RAST.CDS.3941 or Carnobacterium_maltaromaticum_S44_bc39__testmultiplegenomes.RAST.CDS.519 or Carnobacterium_maltaromaticum_S44_bc39__testmultiplegenomes.RAST.CDS.2444 or Carnobacterium_maltaromaticum_S44_bc39__testmultiplegenomes.RAST.CDS.3932 or Carnobacterium_maltaromaticum_S44_bc39__testmultiplegenomes.RAST.CDS.518 or Carnobacterium_maltaromaticum_S44_bc39__testmultiplegenomes.RAST.CDS.3942 or Carnobacterium_maltaromaticum_S44_bc39__testmultiplegenomes.RAST.CDS.3931

2. Maltose phosphorylase
   Maltose + phosphate ⇌ beta D-Glucose 1-phosphate + D-glucose  (cytosol)
   Genes: Carnobacterium_maltaromaticum_S44_bc39__testmultiplegenomes.RAST.CDS.2835 or Carnobacterium_maltaromaticum_S44_bc39__testmultiplegenomes.RAST.CDS.2834

3. alpha,alpha-Trehalose:orthophosphate beta-D-glucosyltransferase
   phosphate + Trehalose ⇌ beta D-Glucose 1-phosphate + D-glucose  (cytosol)
   Genes: Carnobacterium_maltaromaticum_S44_bc39__testmultiplegenomes.RAST.CDS.2835 or Carnobacterium_maltaromaticum_S44_bc39__testmultiplegenomes.RAST.CDS.2834

4. Isomaltose 6-alpha-D-glucanohydrolase
   H2O + Isomaltose, Brachiose → 2 D-glucose  (cytosol)
   Genes: Carnobacterium_maltaromaticum_S44_bc39__testmultiplegenomes.RAST.CDS.2842 or Carnobacterium_maltaromaticum_S44_bc39__testmultiplegenomes.RAST.CDS.2841

5. maltose-6-phosphate hydrolase
   H2O + Maltose 6-phosphate → D-Glucose 6-phosphate + D-glucose  (cytosol)
   Genes: Carnobacterium_maltaromaticum_S44_bc39__testmultiplegenomes.RAST.CDS.892

6. maltose O-acetyltransferase, EC 2.3.1.79
   Acetyl-CoA + Maltose ⇌ Acetyl-maltose + CoA  (cytosol)
   Genes: Carnobacterium_maltaromaticum_S44_bc39__testmultiplegenomes.RAST.CDS.1112 or Carnobacterium_maltaromaticum_S44_bc39__testmultiplegenomes.RAST.CDS.328

7. Maltodextrin glucosidase (maltotetraose)
   H2O + Maltotetraose → D-glucose + maltotriose  (cytosol)
   Genes: Carnobacterium_maltaromaticum_S44_bc39__testmultiplegenomes.RAST.CDS.2841 or Carnobacterium_maltaromaticum_S44_bc39__testmultiplegenomes.RAST.CDS.2842

8. Maltodextrin glucosidase (maltoheptaose), EC 3.2.1.20
   H2O + maltoheptaose → D-glucose + Maltohexaose  (cytosol)
   Genes: Carnobacterium_maltaromaticum_S44_bc39__testmultiplegenomes.RAST.CDS.2842 or Carnobacterium_maltaromaticum_S44_bc39__testmultiplegenomes.RAST.CDS.2841

9. trehalose-6-phosphate hydrolase, EC 3.2.1.122, 3.2.1.93
   H2O + alpha,alpha-Trehalose 6-phosphate → D-Glucose 6-phosphate + D-glucose  (cytosol)
   Genes: Carnobacterium_maltaromaticum_S44_bc39__testmultiplegenomes.RAST.CDS.4256 or Carnobacterium_maltaromaticum_S44_bc39__testmultiplegenomes.RAST.CDS.4257

Subsystem: Starch and sucrose metabolism